Vitamin A metabolism in Escherichia coli 3431
Subsystem of AGORA2 Escherichia coli 3431, a genome-scale metabolic model of Escherichia coli 3431, version 2.01. It holds 6 reactions and 12 genes.

1. Retinol Dehydrogenase (All-Trans), EC 1.1.1.1, 1.1.1.105
   NAD+ + All-trans-Retinol ⇌ H+ + NADH + All-trans-Retinal  (cytosol)
   Genes: EC3431_RS08660 or EC3431_RS21515 or WP_000741518.1 or EC3431_RS06395 or EC3431_RS12125 or WP_000061769.1 or EC3431_RS16985 or WP_001058802.1

2. Retinal Dehydrogenase, EC 1.2.1.36
   H2O + NAD+ + All-trans-Retinal → 2 H+ + NADH + all-trans-retinoate  (cytosol)
   Genes: EC3431_RS20580

3. Retinol Isomerase (11-Cis), EC 5.2.1.7
   All-trans-Retinol ⇌ 11-cis-retinol  (cytosol)
   Genes: WP_001216325.1

4. Long-Chain-Alcohol O-Fatty-Acyltransferase, EC 2.3.1.75, 2.3.1.76, 2.3.1.135
   Palmitoyl-CoA (n-C16:0CoA) + 11-cis-retinol ⇌ 11-Cis-Retinyl-Palmitate + CoA  (cytosol)
   Genes: WP_000086722.1 or EC3431_RS04725

5. Acyl-CoA:retinol O-acyltransferase
   Acyl coenzyme A + All-trans-Retinol ⇌ Retinyl Ester + CoA + H+  (cytosol)
   Genes: EC3431_RS04725 or WP_000086722.1

6. retinal:NAD+ oxidoreductase
   9-cis-Retinal + H2O + NAD+ ⇌ 9-cis-retinoate + 2 H+ + NADH  (cytosol)
   Genes: EC3431_RS20580

Genes: WP_000086722.1, EC3431_RS04725, EC3431_RS20580, EC3431_RS08660, EC3431_RS21515, WP_000741518.1, EC3431_RS06395, EC3431_RS12125, WP_000061769.1, EC3431_RS16985, WP_001058802.1, WP_001216325.1